A KEGG organism pathway
Organism: Turicibacter faecis (Prokaryotes > Bacteria > other Bacillota > Turicibacter)
Projected from a reference pathway through KEGG orthologs, so not all of it need apply to this organism.
Only part of this genome's gene assignments is listed here.

Reaction sequence 1:
(1) Pantothenate => D-4'-Phosphopantothenate. ATP + Pantothenate <=> ADP + D-4'-Phosphopantothenate (R03018, EC 2.7.1.33). Catalysed by type III pantothenate kinase: coaX (T23_02090).
(2) D-4'-Phosphopantothenate => (R)-4'-Phosphopantothenoyl-L-cysteine. CTP + D-4'-Phosphopantothenate + L-Cysteine <=> CMP + Diphosphate + (R)-4'-Phosphopantothenoyl-L-cysteine (R04231, EC 6.3.2.5). Catalysed by phosphopantothenoylcysteine decarboxylase / phosphopantothenate---cysteine ligase: coaBC (T23_02080).
(3) (R)-4'-Phosphopantothenoyl-L-cysteine => Pantetheine 4'-phosphate. (R)-4'-Phosphopantothenoyl-L-cysteine <=> Pantetheine 4'-phosphate + CO2 (R03269, EC 4.1.1.36). Catalysed by phosphopantothenoylcysteine decarboxylase / phosphopantothenate---cysteine ligase: coaBC.
(4) Pantetheine 4'-phosphate => Dephospho-CoA. ATP + Pantetheine 4'-phosphate <=> Diphosphate + Dephospho-CoA (R03035, EC 2.7.7.3). Catalysed by pantetheine-phosphate adenylyltransferase: coaD (T23_13200).
(5) Dephospho-CoA => CoA. ATP + Dephospho-CoA <=> ADP + CoA (R00130, EC 2.7.1.24). Catalysed by dephospho-CoA kinase: coaE (T23_15660).

Reaction sequence 2:
(1) Tetrahydrofolate => 5,10-Methylenetetrahydrofolate. 5,10-Methylenetetrahydrofolate + Glycine + H2O <=> Tetrahydrofolate + L-Serine (R00945, EC 2.1.2.1). Catalysed by glycine hydroxymethyltransferase: glyA (T23_00110).
(2) 5,10-Methylenetetrahydrofolate <=> 5,10-Methenyltetrahydrofolate. 5,10-Methylenetetrahydrofolate + NADP+ <=> 5,10-Methenyltetrahydrofolate + NADPH (R01220, EC 1.5.1.5). Catalysed by methylenetetrahydrofolate dehydrogenase (NADP+) / methenyltetrahydrofolate cyclohydrolase: folD (T23_00120).
(3) 5,10-Methenyltetrahydrofolate <=> 10-Formyltetrahydrofolate. 5,10-Methenyltetrahydrofolate + H2O <=> 10-Formyltetrahydrofolate + H+ (R01655, EC 3.5.4.9). Catalysed by methylenetetrahydrofolate dehydrogenase (NADP+) / methenyltetrahydrofolate cyclohydrolase: folD.
(4) 10-Formyltetrahydrofolate => Tetrahydrofolate. Tetrahydrofolate + Formate + ATP <=> ADP + Orthophosphate + 10-Formyltetrahydrofolate (R00943, EC 6.3.4.3). Catalysed by formate--tetrahydrofolate ligase: fhs (T23_20370).

Reaction sequence 3:
(1) L-Glutamine => Carbamoyl phosphate. 2 ATP + L-Glutamine + HCO3- + H2O <=> 2 ADP + Orthophosphate + L-Glutamate + Carbamoyl phosphate (R00575, EC 6.3.5.5). Catalysed by carbamoyl-phosphate synthase large subunit: carB (T23_19300); carbamoyl-phosphate synthase small subunit: pyrAA (T23_19310).
(2) Carbamoyl phosphate => N-Carbamoyl-L-aspartate. Carbamoyl phosphate + L-Aspartate <=> Orthophosphate + N-Carbamoyl-L-aspartate (R01397, EC 2.1.3.2). Catalysed by aspartate carbamoyltransferase catalytic subunit: pyrB (T23_19330).
(3) N-Carbamoyl-L-aspartate => (S)-Dihydroorotate. (S)-Dihydroorotate + H2O <=> N-Carbamoyl-L-aspartate (R01993, EC 3.5.2.3). Catalysed by dihydroorotase: pyrC (T23_19320).
(4) (S)-Dihydroorotate => Orotate. (S)-Dihydroorotate + NAD+ <=> Orotate + H+ + NADH (R01869, EC 1.3.1.14). Catalysed by dihydroorotate dehydrogenase electron transfer subunit: pyrK (T23_19290); dihydroorotate dehydrogenase (NAD+) catalytic subunit: pyrD (T23_19280).
(5) Orotate + 5-Phospho-alpha-D-ribose 1-diphosphate => Orotidine 5'-phosphate. Orotidine 5'-phosphate + Diphosphate <=> Orotate + 5-Phospho-alpha-D-ribose 1-diphosphate (R01870, EC 2.4.2.10). Catalysed by orotate phosphoribosyltransferase: pyrE (T23_19230).
(6) Orotidine 5'-phosphate => UMP. Orotidine 5'-phosphate <=> UMP + CO2 (R00965, EC 4.1.1.23). Catalysed by orotidine-5'-phosphate decarboxylase: pyrF (T23_19240).

Reaction sequence 4 (genes listed for only part of it):
(1) Malonyl-[acyl-carrier protein] => Malonyl-[acp] methyl ester. Reaction R09543.
(2) Malonyl-[acp] methyl ester => 3-Ketoglutaryl-[acp] methyl ester. Malonyl-[acp] methyl ester + Malonyl-[acyl-carrier protein] <=> 3-Ketoglutaryl-[acp] methyl ester + CO2 + Acyl-carrier protein (R10115, EC 2.3.1.179). Catalysed by 3-oxoacyl-[acyl-carrier-protein] synthase II: fabF (T23_01950).
(3) 3-Ketoglutaryl-[acp] methyl ester => 3-Hydroxyglutaryl-[acp] methyl ester. 3-Ketoglutaryl-[acp] methyl ester + NADPH + H+ <=> 3-Hydroxyglutaryl-[acp] methyl ester + NADP+ (R10116, EC 1.1.1.100). Catalysed by 3-oxoacyl-[acyl-carrier protein] reductase: T23_01940.
(4) 3-Hydroxyglutaryl-[acp] methyl ester => Enoylglutaryl-[acp] methyl ester. 3-Hydroxyglutaryl-[acp] methyl ester <=> Enoylglutaryl-[acp] methyl ester + H2O (R10117, EC 4.2.1.59). Catalysed by 3-hydroxyacyl-[acyl-carrier-protein] dehydratase: fabZ (T23_01960).
(5) Enoylglutaryl-[acp] methyl ester => Glutaryl-[acp] methyl ester. Reaction R10118.
(6) Glutaryl-[acp] methyl ester => 3-Ketopimeloyl-[acp] methyl ester. Glutaryl-[acp] methyl ester + Malonyl-[acyl-carrier protein] <=> 3-Ketopimeloyl-[acp] methyl ester + CO2 + Acyl-carrier protein (R10119, EC 2.3.1.179). Catalysed by 3-oxoacyl-[acyl-carrier-protein] synthase II: fabF.
(7) 3-Ketopimeloyl-[acp] methyl ester => 3-Hydroxypimeloyl-[acp] methyl ester. 3-Ketopimeloyl-[acp] methyl ester + NADPH + H+ <=> 3-Hydroxypimeloyl-[acp] methyl ester + NADP+ (R10120, EC 1.1.1.100). Catalysed by 3-oxoacyl-[acyl-carrier protein] reductase: T23_01940.
(8) 3-Hydroxypimeloyl-[acp] methyl ester => Enoylpimeloyl-[acp] methyl ester. 3-Hydroxypimeloyl-[acp] methyl ester <=> Enoylpimeloyl-[acp] methyl ester + H2O (R10121, EC 4.2.1.59). Catalysed by 3-hydroxyacyl-[acyl-carrier-protein] dehydratase: fabZ.
(9) Enoylpimeloyl-[acp] methyl ester => Pimeloyl-[acyl-carrier protein] methyl ester. Reaction R10122.
(10) Pimeloyl-[acyl-carrier protein] methyl ester => Pimeloyl-[acyl-carrier protein]. Reaction R09725.

Reaction sequence 5 (genes listed for only part of it):
(1) IMP => N6-(1,2-Dicarboxyethyl)-AMP. GTP + IMP + L-Aspartate <=> GDP + Orthophosphate + N6-(1,2-Dicarboxyethyl)-AMP (R01135, EC 6.3.4.4). Catalysed by adenylosuccinate synthase: purA (T23_00030).
(2) N6-(1,2-Dicarboxyethyl)-AMP => AMP. N6-(1,2-Dicarboxyethyl)-AMP <=> Fumarate + AMP (R01083, EC 4.3.2.2). Catalysed by adenylosuccinate lyase: purB (T23_00080).
(3) AMP => ADP. ATP + AMP <=> 2 ADP (R00127, EC 2.7.4.3). Catalysed by adenylate kinase: adk (T23_00890).
(4) ADP => ATP. Reaction R00331.

Reaction sequence 6 (genes listed for only part of it):
(1) UMP <=> UDP. ATP + UMP <=> ADP + UDP (R00158, EC 2.7.4.22). Catalysed by uridylate kinase: pyrH (T23_12990).
(2) UDP <=> UTP. Reaction R00156.
(3) UTP => CTP. ATP + UTP + Ammonia <=> ADP + Orthophosphate + CTP (R00571, EC 6.3.4.2). Catalysed by CTP synthase: pyrG (T23_00010). Alternatively: ATP + UTP + L-Glutamine + H2O <=> ADP + Orthophosphate + CTP + L-Glutamate (R00573, EC 6.3.4.2). Catalysed by CTP synthase: pyrG.
(4) CTP <=> CDP. Reaction R00570.

Further reactions:
* L-Glutamate => L-Glutamyl-tRNA(Glu). tRNA(Glu) + L-Glutamate + ATP <=> L-Glutamyl-tRNA(Glu) + Diphosphate + AMP (R05578, EC 6.1.1.24). Catalysed by nondiscriminating glutamyl-tRNA synthetase: gltX (T23_00440).
* Coproporphyrinogen III => Protoporphyrinogen IX. Coproporphyrinogen III + 2 S-Adenosyl-L-methionine <=> Protoporphyrinogen IX + 2 CO2 + 2 L-Methionine + 2 5'-Deoxyadenosine (R06895, EC 1.3.98.3). Catalysed by oxygen-independent coproporphyrinogen III oxidase: hemZ (T23_05410), T23_11890.
* 5-Amino-6-(5'-phospho-D-ribitylamino)uracil => 5-Amino-6-(1-D-ribitylamino)uracil. 5-Amino-6-(5'-phospho-D-ribitylamino)uracil + H2O <=> 5-Amino-6-(1-D-ribitylamino)uracil + Orthophosphate (R07280, EC 3.1.3.104). Catalysed by 5-amino-6-(5-phospho-D-ribitylamino)uracil phosphatase: T23_16300.
* Adenylyl-[sulfur-carrier protein] => Thiocarboxy-[sulfur-carrier protein]. [Enzyme]-S-sulfanylcysteine + Adenylyl-[sulfur-carrier protein] + Reduced acceptor <=> AMP + Thiocarboxy-[sulfur-carrier protein] + [Enzyme]-cysteine + Acceptor (R07461, EC 2.8.1.4). Catalysed by tRNA uracil 4-sulfurtransferase: thiI (T23_06480).
* 1,4-Dihydroxy-2-naphthoate + all-trans-Polyprenyl diphosphate => Demethylmenaquinol. all-trans-Polyprenyl diphosphate + 1,4-Dihydroxy-2-naphthoate <=> Demethylmenaquinol + Diphosphate + CO2 (R10757, EC 2.5.1.74). Catalysed by 1,4-dihydroxy-2-naphthoate polyprenyltransferase: menA (T23_13740), T23_20060.
* Deamino-NAD+ => NAD+. ATP + Deamino-NAD+ + L-Glutamine + H2O <=> AMP + Diphosphate + NAD+ + L-Glutamate (R00257, EC 6.3.5.1). Catalysed by NAD+ synthase (glutamine-hydrolysing): nadE (T23_11530).
* 7,8-Dihydroneopterin => 6-(Hydroxymethyl)-7,8-dihydropterin. 7,8-Dihydroneopterin <=> Glycolaldehyde + 6-(Hydroxymethyl)-7,8-dihydropterin (R03504, EC 4.1.2.25). Catalysed by 7,8-dihydroneopterin aldolase/epimerase/oxygenase: T23_19650.
* 6-(Hydroxymethyl)-7,8-dihydropterin => Dihydropteroate. 6-(Hydroxymethyl)-7,8-dihydropterin + 4-Aminobenzoate <=> Dihydropteroate + H2O (R03066, EC 2.5.1.15). Catalysed by dihydropteroate synthase: T23_19660.
* 6-Hydroxymethyl-7,8-dihydropterin diphosphate => Dihydropteroate. 6-Hydroxymethyl-7,8-dihydropterin diphosphate + 4-Aminobenzoate <=> Diphosphate + Dihydropteroate (R03067, EC 2.5.1.15). Catalysed by dihydropteroate synthase: T23_19660.
* Dihydropteroate => Dihydrofolate. ATP + Dihydropteroate + L-Glutamate <=> ADP + Orthophosphate + Dihydrofolate (R02237, EC 6.3.2.12, 6.3.2.17). Catalysed by dihydrofolate synthase / folylpolyglutamate synthase: folC (T23_15480).
* Dihydrofolate <=> Tetrahydrofolate. Tetrahydrofolate + NAD+ <=> Dihydrofolate + NADH + H+ (R00936, EC 1.5.1.3). Catalysed by dihydrofolate reductase: folA (T23_14620).
* Dihydrofolate <=> Tetrahydrofolate. Tetrahydrofolate + NADP+ <=> Dihydrofolate + NADPH + H+ (R00939, EC 1.5.1.3). Catalysed by dihydrofolate reductase: folA.
* D-Glucose 1-phosphate => UDP-glucose. UTP + D-Glucose 1-phosphate <=> Diphosphate + UDP-glucose (R00289, EC 2.7.7.9). Catalysed by UTP--glucose-1-phosphate uridylyltransferase: gtaB_1 (T23_16800), gtaB_2 (T23_19700).
* Thiamine => Thiamin diphosphate. ATP + Thiamine <=> AMP + Thiamin diphosphate (R00619, EC 2.7.6.2). Catalysed by thiamine pyrophosphokinase: T23_14000.
* L-Glutamate => gamma-L-Glutamyl-L-cysteine. ATP + L-Glutamate + L-Cysteine <=> ADP + Orthophosphate + gamma-L-Glutamyl-L-cysteine (R00894, EC 6.3.2.2). Catalysed by glutamate---cysteine ligase: T23_08760.
* GTP => 7,8-Dihydroneopterin 3'-triphosphate. GTP + H2O <=> 7,8-Dihydroneopterin 3'-triphosphate + Formate (R00424, EC 3.5.4.16). Catalysed by GTP cyclohydrolase IA: folE_1 (T23_05530), folE_2 (T23_11020).
* 7,8-Dihydroneopterin 3'-triphosphate => 6-Pyruvoyltetrahydropterin. 7,8-Dihydroneopterin 3'-triphosphate <=> 6-Pyruvoyltetrahydropterin + Triphosphate (R04286, EC 4.2.3.12). Catalysed by 6-pyruvoyltetrahydropterin/6-carboxytetrahydropterin synthase: T23_11040.
* NAD+ => NADP+. ATP + NAD+ <=> ADP + NADP+ (R00104, EC 2.7.1.23). Catalysed by NAD+ kinase: nadK (T23_16160).
* Dihydrofolate <=> Folate. Dihydrofolate + NAD+ <=> Folate + NADH + H+ (R02235, EC 1.5.1.3). Catalysed by dihydrofolate reductase: folA.
* Folate => Tetrahydrofolate. Tetrahydrofolate + 2 NAD+ <=> Folate + 2 NADH + 2 H+ (R00937, EC 1.5.1.3). Catalysed by dihydrofolate reductase: folA.
* Tetrahydrofolate <=> THF-L-glutamate. ATP + Tetrahydrofolate + L-Glutamate <=> ADP + Orthophosphate + THF-L-glutamate (R00942, EC 6.3.2.17). Catalysed by dihydrofolate synthase / folylpolyglutamate synthase: folC.
* Folate => Tetrahydrofolate. Tetrahydrofolate + 2 NADP+ <=> Folate + 2 NADPH + 2 H+ (R00940, EC 1.5.1.3). Catalysed by dihydrofolate reductase: folA.
* Dihydrofolate <=> Folate. Dihydrofolate + NADP+ <=> Folate + NADPH + H+ (R02236, EC 1.5.1.3). Catalysed by dihydrofolate reductase: folA.
* L-Methionine => S-Adenosyl-L-methionine. Orthophosphate + Diphosphate + S-Adenosyl-L-methionine <=> ATP + L-Methionine + H2O (R00177, EC 2.5.1.6). Catalysed by S-adenosylmethionine synthetase: metK (T23_02260).
* Nicotinate => Nicotinate D-ribonucleotide. Nicotinate D-ribonucleotide + Diphosphate + ADP + Orthophosphate <=> Nicotinate + 5-Phospho-alpha-D-ribose 1-diphosphate + ATP + H2O + H+ (R01724, EC 6.3.4.21). Catalysed by nicotinate phosphoribosyltransferase: T23_11980.
* L-Cysteine => [Enzyme]-S-sulfanylcysteine. [Enzyme]-cysteine + L-Cysteine <=> [Enzyme]-S-sulfanylcysteine + L-Alanine (R07460, EC 2.8.1.7). Catalysed by cysteine desulfurase: T23_06470.
* 7,8-Dihydrobiopterin => Tetrahydrobiopterin. Tetrahydrobiopterin + NADP+ <=> 7,8-Dihydrobiopterin + NADPH + H+ (R11765, EC 1.5.1.3). Catalysed by dihydrofolate reductase: folA.
* THF-polyglutamate <=> THF-polyglutamate. ATP + THF-polyglutamate(n) + L-Glutamate <=> ADP + Orthophosphate + THF-polyglutamate(n+1) (R04241, EC 6.3.2.17). Catalysed by dihydrofolate synthase / folylpolyglutamate synthase: folC.

Other genes on the map:
* folK (T23_19640): 2-amino-4-hydroxy-6-hydroxymethyldihydropteridine diphosphokinase [K00950; EC 2.7.6.3]

This pathway is Biosynthesis of cofactors - Turicibacter faecis.
KEGG pathway tfc01240
Class: Pathway map

Modules complete in this genome:
* C1-unit interconversion, prokaryotes (M00140)
* Coenzyme A biosynthesis, pantothenate => CoA (M00120)
